# Carbon fixation in photosynthetic organisms - Pseudomonas sp. Os17
KEGG pathway psos00710
Organism: Pseudomonas sp. Os17 (Prokaryotes > Bacteria > other Gammaproteobacteria > Pseudomonas)
The steps and any description are KEGG's general ones. This genome's genes are matched to them by orthology.
Class: Metabolism > Energy metabolism

Reductive pentose phosphate cycle (Calvin cycle) (module M00165, partly present)
1) CO2 + D-Ribulose 1,5-bisphosphate => 3-Phospho-D-glycerate. Reaction R00024. No gene is listed for this step.
2) 3-Phospho-D-glycerate => 3-Phospho-D-glyceroyl phosphate. ATP + 3-Phospho-D-glycerate <=> ADP + 3-Phospho-D-glyceroyl phosphate (R01512, EC 2.7.2.3). Catalysed by phosphoglycerate kinase: pgk (POS17_5720).
3) 3-Phospho-D-glyceroyl phosphate => D-Glyceraldehyde 3-phosphate. D-Glyceraldehyde 3-phosphate + Orthophosphate + NAD+ <=> 3-Phospho-D-glyceroyl phosphate + NADH + H+ (R01061, EC 1.2.1.12). Catalysed by glyceraldehyde 3-phosphate dehydrogenase (phosphorylating): POS17_1978, POS17_4690.
4) D-Glyceraldehyde 3-phosphate <=> Glycerone phosphate (R01015, EC 5.3.1.1). Catalysed by triosephosphate isomerase (TIM): tpiA (POS17_0840).
5) D-Glyceraldehyde 3-phosphate + Glycerone phosphate => D-Fructose 1,6-bisphosphate. D-Fructose 1,6-bisphosphate <=> Glycerone phosphate + D-Glyceraldehyde 3-phosphate (R01068, EC 4.1.2.13). Catalysed by fructose-bisphosphate aldolase, class II: POS17_5717.
6) D-Fructose 1,6-bisphosphate => D-Fructose 6-phosphate. D-Fructose 1,6-bisphosphate + H2O <=> D-Fructose 6-phosphate + Orthophosphate (R00762, EC 3.1.3.11). Catalysed by fructose-1,6-bisphosphatase I: POS17_0384.
7) D-Fructose 6-phosphate + D-Glyceraldehyde 3-phosphate <=> D-Erythrose 4-phosphate + D-Xylulose 5-phosphate (R01067, EC 2.2.1.1). Catalysed by transketolase: POS17_5722.
8) D-Erythrose 4-phosphate + Glycerone phosphate => Sedoheptulose 1,7-bisphosphate. Sedoheptulose 1,7-bisphosphate <=> Glycerone phosphate + D-Erythrose 4-phosphate (R01829, EC 4.1.2.13). Catalysed by fructose-bisphosphate aldolase, class II: POS17_5717.
9) From the product of step 7: D-Erythrose 4-phosphate + D-Fructose 6-phosphate => Sedoheptulose 7-phosphate + D-Glyceraldehyde 3-phosphate. Sedoheptulose 7-phosphate + D-Glyceraldehyde 3-phosphate <=> D-Erythrose 4-phosphate + D-Fructose 6-phosphate (R08575, EC 2.2.1.2). Catalysed by transaldolase: talB (POS17_1997).
10) From the product of step 8: Sedoheptulose 1,7-bisphosphate => Sedoheptulose 7-phosphate. Reaction R01845. No gene is listed for this step.
11) Sedoheptulose 7-phosphate + D-Glyceraldehyde 3-phosphate <=> D-Ribose 5-phosphate + D-Xylulose 5-phosphate (R01641, EC 2.2.1.1). Catalysed by transketolase: POS17_5722.
12) D-Ribose 5-phosphate <=> D-Ribulose 5-phosphate (R01056, EC 5.3.1.6). Catalysed by ribose 5-phosphate isomerase A: POS17_5850.
13) From the product of step 11: D-Xylulose 5-phosphate => D-Ribulose 5-phosphate. D-Ribulose 5-phosphate <=> D-Xylulose 5-phosphate (R01529, EC 5.1.3.1). Catalysed by ribulose-phosphate 3-epimerase: POS17_5566.
14) D-Ribulose 5-phosphate => D-Ribulose 1,5-bisphosphate. Reaction R01523. No gene is listed for this step.

C4-dicarboxylic acid cycle, phosphoenolpyruvate carboxykinase type (module M00170, partly present)
1) Phosphoenolpyruvate => Oxaloacetate. Orthophosphate + Oxaloacetate <=> H2O + Phosphoenolpyruvate + CO2 (R00345, EC 4.1.1.31). Catalysed by phosphoenolpyruvate carboxylase: POS17_1151.
2) Oxaloacetate <=> L-Aspartate. Reaction R00355. No gene is listed for this step.
3) L-Aspartate <=> Oxaloacetate. Reaction R00355. No gene is listed for this step.
4) Oxaloacetate => Phosphoenolpyruvate. ATP + Oxaloacetate <=> ADP + Phosphoenolpyruvate + CO2 (R00341, EC 4.1.1.49). Catalysed by phosphoenolpyruvate carboxykinase (ATP): POS17_0289.

Further reactions
  (S)-Malate <=> Pyruvate + CO2. (S)-Malate + NADP+ <=> Pyruvate + CO2 + NADPH + H+ (R00216, EC 1.1.1.40). Catalysed by malate dehydrogenase (oxaloacetate-decarboxylating)(NADP+): POS17_0434.
